Starch and sucrose metabolism - Stenotrophomonas maltophilia JV3
KEGG pathway buj00500
Organism: Stenotrophomonas maltophilia JV3 (Prokaryotes > Bacteria > other Gammaproteobacteria > Stenotrophomonas)
The steps and any description are KEGG's general ones. This genome's genes are matched to them by orthology.
Class: Metabolism > Carbohydrate metabolism

Reactions
D-Glucose 1-phosphate => UDP-glucose. UTP + D-Glucose 1-phosphate <=> Diphosphate + UDP-glucose (R00289, EC 2.7.7.9). Catalysed by UTP--glucose-1-phosphate uridylyltransferase: BurJV3_1698.
D-Glucose 1-phosphate <=> D-Glucose 6-phosphate (R08639, EC 5.4.2.2). Catalysed by phosphomannomutase / phosphoglucomutase: BurJV3_0314, BurJV3_0529.
D-Glucose => D-Glucose 6-phosphate. ATP + D-Glucose <=> ADP + D-Glucose 6-phosphate (R00299, EC 2.7.1.2). Catalysed by glucokinase: BurJV3_1578, BurJV3_1824, BurJV3_3468.
D-Glucose 6-phosphate <=> D-Fructose 6-phosphate (R00771, EC 5.3.1.9). Catalysed by glucose-6-phosphate isomerase: BurJV3_1569.
UDP-glucose + D-Glucose 6-phosphate => alpha,alpha'-Trehalose 6-phosphate. UDP-glucose + alpha-D-Glucose 6-phosphate <=> UDP + alpha,alpha'-Trehalose 6-phosphate (R02737, EC 2.4.1.15). Catalysed by trehalose 6-phosphate synthase: BurJV3_3189.
alpha,alpha'-Trehalose 6-phosphate => alpha,alpha-Trehalose. alpha,alpha'-Trehalose 6-phosphate + H2O <=> alpha,alpha-Trehalose + Orthophosphate (R02778, EC 3.1.3.12). Catalysed by trehalose 6-phosphate phosphatase: BurJV3_3187.
Cellobiose => D-Glucose. Cellobiose + H2O <=> 2 D-Glucose (R00306, EC 3.2.1.21). Catalysed by beta-glucosidase: BurJV3_0360, BurJV3_2424.
Cellodextrin => Cellobiose + D-Glucose. Cellodextrin + (n-2) H2O <=> (n-2) D-Glucose + Cellobiose (R02887, EC 3.2.1.21). Catalysed by beta-glucosidase: BurJV3_0360, BurJV3_2424.
Maltose => D-Glucose. Maltose + H2O <=> 2 D-Glucose (R00028, EC 3.2.1.20). Catalysed by alpha-glucosidase: BurJV3_1013, BurJV3_1015, BurJV3_3861.
Sucrose => D-Glucose + D-Fructose. Sucrose + H2O <=> D-Fructose + D-Glucose (R00801, EC 3.2.1.20). Catalysed by alpha-glucosidase: BurJV3_1013, BurJV3_1015, BurJV3_3861.
D-Fructose => D-Fructose 6-phosphate. ATP + D-Fructose <=> ADP + D-Fructose 6-phosphate (R00760, EC 2.7.1.4). Catalysed by fructokinase: BurJV3_1836.
beta-D-Glucoside => D-Glucose. beta-D-Glucoside + H2O <=> D-Glucose + ROH (R03527, EC 3.2.1.21). Catalysed by beta-glucosidase: BurJV3_0360, BurJV3_2424.
